Inorganic Ion Transport and Metabolism in Clostridium pasteurianum DSM 525 = ATCC 6013
Subsystem of KBase model GCF_000807255.1, a genome-scale metabolic model of Clostridium pasteurianum DSM 525 = ATCC 6013. It holds 10 reactions and 28 genes.
The model file names no subsystems; reactions are grouped by the subsystem or pathway that their identifiers have in BiGG, VMH, KEGG or MetaCyc, so a group may be only a fragment of its pathway.

1. nitrite transport in via proton symport, reversible
   H+ [extracellular space] + Nitrite [extracellular space] <-> H+ [cytosol] + Nitrite [cytosol]
   Genes: CLPA_RS03845

2. Cadmium-translocating P-type ATPase, EC 3.6.3.3, 3.6.3.46, 3.A.3.-.-
   H2O [cytosol] + ATP [cytosol] + Cd2+ [cytosol] -> ADP [cytosol] + Phosphate [cytosol] + H+ [cytosol] + Cd2+ [extracellular space]
   Genes: CLPA_RS11300 and CLPA_RS10685 and CLPA_RS03865 and CLPA_RS15700 and CLPA_RS16520 and CLPA_RS12070 and CLPA_RS16440 and CLPA_RS03885 and CLPA_RS05895 and CLPA_RS09780

3. iron (II) transport via ABC system
   H2O [cytosol] + ATP [cytosol] + Fe2+ [extracellular space] -> ADP [cytosol] + Phosphate [cytosol] + H+ [cytosol] + Fe2+ [cytosol]
   Genes: CLPA_RS06705 and CLPA_RS06660 and CLPA_RS02560

4. phosphate-transporting ATPase, EC 3.6.3.27, 3.A.1.7.-, 7.3.2.1
   H2O [cytosol] + ATP [cytosol] + Phosphate [extracellular space] <-> ADP [cytosol] + 2 Phosphate [cytosol] + H+ [cytosol]
   Genes: CLPA_RS10315 and CLPA_RS10310 and CLPA_RS10305 and CLPA_RS10300

5. zinc transport via ABC system, EC 3.A.1.15.-, 7.2.2.s
   H2O [cytosol] + ATP [cytosol] + Zn2+ [extracellular space] -> ADP [cytosol] + Phosphate [cytosol] + Zn2+ [cytosol] + H+ [cytosol]
   Genes: CLPA_RS17380 and CLPA_RS19200 and CLPA_RS17385

6. K(+)-importing ATPase, EC 3.6.3.10, 3.6.3.12, 7.2.2.d
   H2O [cytosol] + ATP [cytosol] + K+ [extracellular space] -> ADP [cytosol] + Phosphate [cytosol] + H+ [cytosol] + K+ [cytosol]
   Genes: CLPA_RS15725 or CLPA_RS15730 or CLPA_RS15720

7. sulfate-transporting ATPase, EC 3.6.3.25
   H2O [cytosol] + ATP [cytosol] + Sulfate [extracellular space] -> ADP [cytosol] + Phosphate [cytosol] + Sulfate [cytosol] + H+ [cytosol]
   Genes: CLPA_RS02100 and CLPA_RS02105 and CLPA_RS02110 and CLPA_RS02095

8. ATP phosphohydrolase (ferric-ion-transporting), EC 3.6.3.30, 7.2.2.e
   H2O [cytosol] + ATP [cytosol] + fe3 [extracellular space] -> ADP [cytosol] + Phosphate [cytosol] + H+ [cytosol] + fe3 [cytosol]

9. Mercury (Hg+2) ABC transporter
   H2O [cytosol] + ATP [cytosol] + Hg2+ [cytosol] -> ADP [cytosol] + Phosphate [cytosol] + H+ [cytosol] + Hg2+ [extracellular space]
   Genes: CLPA_RS11300 and CLPA_RS10685 and CLPA_RS03865 and CLPA_RS15700 and CLPA_RS16520 and CLPA_RS12070 and CLPA_RS16440 and CLPA_RS03885 and CLPA_RS05895 and CLPA_RS09780

10. thiosulfate transport via ABC system, EC 3.6.3.25, 7.3.2.d
   H2O [cytosol] + ATP [cytosol] + H2S2O3 [extracellular space] -> ADP [cytosol] + Phosphate [cytosol] + H+ [cytosol] + H2S2O3 [cytosol]
   Genes: CLPA_RS02095 or CLPA_RS02110